Cardiolipin Biosynthesis CL(18:0/20:3(11Z,14Z,17Z)/20:4(5Z,8Z,11Z,14Z)/16:0) (SMP0332269)

Organism: Mus musculus
Category: Metabolite Pathway / Metabolic

Summary:
Cardiolipin (CL) is an important component of the inner mitochondrial membrane where it constitutes about 20% of the total lipid composition. It is essential for the optimal function of numerous enzymes that are involved in mitochondrial energy metabolism (Wikipedia). Cardiolipin biosynthesis occurs mainly in the mitochondria, but there also exists an alternative synthesis route for CDP-diacylglycerol that takes place in the endoplasmic reticulum. This second route may supplement this pathway. All membrane-localized enzymes are coloured dark green in the image. First, dihydroxyacetone phosphate (or glycerone phosphate) from glycolysis is used by the cytosolic enzyme glycerol-3-phosphate dehydrogenase [NAD(+)] to synthesize sn-glycerol 3-phosphate. Second, the mitochondrial outer membrane enzyme glycerol-3-phosphate acyltransferase esterifies an acyl-group to the sn-1 position of sn-glycerol 3-phosphate to form 1-acyl-sn-glycerol 3-phosphate (lysophosphatidic acid or LPA). Third, the enzyme 1-acyl-sn-glycerol-3-phosphate acyltransferase converts LPA into phosphatidic acid (PA or 1,2-diacyl-sn-glycerol 3-phosphate) by esterifying an acyl-group to the sn-2 position of the glycerol backbone. PA is then transferred to the inner mitochondrial membrane to continue cardiolipin synthesis. Fourth, magnesium-dependent phosphatidate cytidylyltransferase catalyzes the conversion of PA into CDP-diacylglycerol. Fifth, CDP-diacylglycerol--glycerol-3-phosphate 3-phosphatidyltransferase synthesizes phosphatidylglycerophosphate (PGP). Sixth, phosphatidylglycerophosphatase and protein-tyrosine phosphatase dephosphorylates PGP to form phosphatidylglycerol (PG). Last, cardiolipin synthase catalyzes the synthesis of cardiolipin by transferring a phosphatidyl group from a second CDP-diacylglycerol to PG. It requires a divalent metal cation cofactor.

References:
PMID 3027100, PMID 3755721, PMID 3015943, PMID 1721057, PMID 16682971, PMID 16141072